Published model iRC1080: Alternate Carbon Metabolism
Organism: an organism that the file does not name
9 reactions and 10 genes.
The model file names no subsystems; reactions are grouped by the subsystem or pathway that their identifiers have in BiGG, VMH, KEGG or MetaCyc, so a group may be only a fragment of its pathway.

1. D-glucosamine-6-phosphate aminohydrolase (ketol isomerizing) (G6PDA), EC 3.5.99.6
   D-Glucosamine 6-phosphate + H2O <=> beta-D-Fructose 6-phosphate + Ammonium  (cytosol)
   Genes: CRv4_Au5.s1.g1656.t1 [CRv4_Au5_DOT_s1_DOT_g1656_DOT_t1]

2. alcohol dehydrogenase (glycerol, NAD) (ALCD19), EC 1.1.1.21, 1.1.1.72
   D-Glyceraldehyde + H+ + Nicotinamide adenine dinucleotide - reduced <=> Glycerol + Nicotinamide adenine dinucleotide  (cytosol)
   Genes: CRv4_Au5.s2.g9414.t1 [CRv4_Au5_DOT_s2_DOT_g9414_DOT_t1]

3. glycerol kinase (GLYK), EC 2.7.1.30
   ATP + Glycerol => ADP + Glycerol 3-phosphate + H+  (cytosol)
   Genes: CRv4_Au5.s4.g11760.t1 [CRv4_Au5_DOT_s4_DOT_g11760_DOT_t1]

4. glycerol-3-phosphate dehydrogenase [NAD(P)] (G3PD2), EC 1.1.1.94
   Dihydroxyacetone phosphate + H+ + Nicotinamide adenine dinucleotide phosphate - reduced <=> Glycerol 3-phosphate + Nicotinamide adenine dinucleotide phosphate  (chloroplast)
   Genes: CRv4_Au5.s2.g9247.t1 [CRv4_Au5_DOT_s2_DOT_g9247_DOT_t1]

5. glycine transaminase (GLYTA), EC 2.6.1.4, 2.6.1.44
   L-Glutamate + Glyoxylate => 2-Oxoglutarate + Glycine  (mitochondria)
   Genes: CRv4_Au5.s1.g1073.t1 [CRv4_Au5_DOT_s1_DOT_g1073_DOT_t1] or CRv4_Au5.s10.g680.t1 [CRv4_Au5_DOT_s10_DOT_g680_DOT_t1] or CRv4_Au5.s6.g13094.t1 [CRv4_Au5_DOT_s6_DOT_g13094_DOT_t1]

6. ribokinase (deoxyribose) (DRBK), EC 2.7.1.15
   ATP + Deoxyribose => 2-Deoxy-D-ribose 5-phosphate + ADP + H+  (cytosol)
   Genes: CRv4_Au5.s10.g143.t1 [CRv4_Au5_DOT_s10_DOT_g143_DOT_t1]

7. phosphopentomutase (PPM), EC 5.4.2, 5.4.2.2, 5.4.2.7
   alpha-D-Ribose 1-phosphate <=> alpha-D-Ribose 5-phosphate  (cytosol)
   Genes: CRv4_Au5.s1.g1224.t1 [CRv4_Au5_DOT_s1_DOT_g1224_DOT_t1] or CRv4_Au5.s13.g5035.t2 [CRv4_Au5_DOT_s13_DOT_g5035_DOT_t2]

8. Ribokinase (ribose) (RBK), EC 2.7.1.15
   ATP + D-Ribose => ADP + H+ + alpha-D-Ribose 5-phosphate  (cytosol)
   Genes: CRv4_Au5.s10.g143.t1 [CRv4_Au5_DOT_s10_DOT_g143_DOT_t1]

9. propanoyl-CoA:NADP+ 2-oxidoreductase (PCNO), EC 1.3.1.-, 1.3.1.84
   Nicotinamide adenine dinucleotide phosphate + Propanoyl-CoA <=> H+ + Nicotinamide adenine dinucleotide phosphate - reduced + Propenoyl-CoA  (cytosol)

Genes: CRv4_Au5.s1.g1656.t1, CRv4_Au5.s2.g9414.t1, CRv4_Au5.s4.g11760.t1, CRv4_Au5.s2.g9247.t1, CRv4_Au5.s1.g1073.t1, CRv4_Au5.s10.g680.t1, CRv4_Au5.s6.g13094.t1, CRv4_Au5.s10.g143.t1, CRv4_Au5.s1.g1224.t1, CRv4_Au5.s13.g5035.t2